Tetrahydrobiopterin metabolism in Acinetobacter baumannii AB405E4
Subsystem of AGORA2 Acinetobacter baumannii AB405E4, a genome-scale metabolic model of Acinetobacter baumannii AB405E4, version 2.01. It holds 3 reactions and 3 genes.

1. 6, 7-Dihydropteridine Reductase (DHPR), EC 1.5.1.34
   6,7-dihydrobiopterin + proton + Nicotinamide adenine dinucleotide - reduced -> Nicotinamide adenine dinucleotide + 5,6,7,8-tetrahydrobiopterin  (cytosol)
   Genes: B822_RS0116650 or B822_RS0101760

2. GTP Cyclohydrolase I (GTPCI), EC 3.5.4.16
   GTP + Water -> 7,8-dihydroneopterin 3-triphosphate(4-) + Formate + proton  (cytosol)
   Genes: 1222033.3.1511_1.peg

3. NADPH:6, 7-Dihydropteridine Oxidoreductase Ec:1.5.1.34 (r0398)
   6,7-dihydrobiopterin + proton + Nicotinamide adenine dinucleotide phosphate - reduced -> Nicotinamide adenine dinucleotide phosphate + 5,6,7,8-tetrahydrobiopterin  (cytosol)
   Genes: B822_RS0116650 or B822_RS0101760